Pathway: Integrated stress response (ISR) signaling pathway - Brucella suis bv. 2 Bs143CITA
KEGG pathway bsui04156
Organism: Brucella suis bv. 2 Bs143CITA (Prokaryotes > Bacteria > Alphaproteobacteria > Brucella)
Genes are placed on KEGG's reference pathway by orthology. The organism may not use every step.
Class: Cellular Processes > Cell growth and death

Genes:
  dnaK (BSSP1_I1924): molecular chaperone DnaK [K04043]
  groL (BSSP1_II0156): Heat shock protein 60 family chaperone GroEL [K04077; EC 5.6.1.7]
  BSSP1_I1791: Cation transport protein chaC [K07232; EC 4.3.2.7]
  BSSP1_I1493: tRNA-Met [K14230]
  BSSP1_I1620: tRNA-Met [K14230]
  BSSP1_I1658: tRNA-Met [K14230]
  BSSP1_II1076: tRNA-Met [K14230]
  BSSP1_II1301: tRNA-Met [K14230]
